Homologous recombination - Haloarcula sp. CBA1115
KEGG pathway hab03440
Organism: Haloarcula sp. CBA1115 (Prokaryotes > Archaea > Methanobacteriota > Haloarcula)
Derived from the reference map by orthology, which does not show that the pathway is active here.
Class: Genetic Information Processing > Replication and repair

[Genes]
SG26_09625: recombinase RecJ [K07462; EC 3.1.-.-]
SG26_06280: replication factor A [K07466]
